Reactions with no subsystem in Prevotella ruminicola (strain ATCC 19189 / JCM 8958 / 23) (part 3 of 4)
Subsystem of Path2Models BMID000000141980, a genome-scale metabolic model of Prevotella ruminicola (strain ATCC 19189 / JCM 8958 / 23). It holds 565 reactions and 336 genes.

- a peptide <=> a collagen in the intracellular. MNXR61805_i (EC 3.4.24.3, 3.4.24.7), encoded by MetaCyc_GHX6_2763_MONOMER.
- L-proline + a peptide <=> a L-prolyl peptide + H2O in the intracellular. MNXR61747_i (EC 3.4.11.5), encoded by MetaCyc_GHX6_1269_MONOMER.
- H2O + a peptide with a leader sequence <=> a leader sequence + a peptide in the intracellular. MNXR61786_i (EC 3.4.21.89), encoded by MetaCyc_GHX6_2374_MONOMER.
- H2O + peptidoglycan <=> N-acetylmuramate + a peptide in the intracellular. MNXR61806_i (EC 3.4.24.32, 3.5.1.28), encoded by MetaCyc_GHX6_764_MONOMER or MetaCyc_GHX6_1239_MONOMER or MetaCyc_GHX6_110_MONOMER or MetaCyc_GHX6_890_MONOMER or MetaCyc_GHX6_1091_MONOMER or MetaCyc_GHX6_1521_MONOMER or MetaCyc_GHX6_1718_MONOMER or MetaCyc_GHX6_1782_MONOMER or MetaCyc_GHX6_2354_MONOMER.
- oligopeptide <=> a peptide in the intracellular. MNXR61783_i (EC 3.4.21.83, 3.4.24.16, 3.4.24.70), encoded by MetaCyc_GHX6_191_MONOMER.
- H2O + a O-sialoglycoprotein <=> a peptide in the intracellular. MNXR61809_i (EC 3.4.24.57), encoded by MetaCyc_GHX6_722_MONOMER.
- H(+) + thioredoxin + trioxidosulfanidosulfate(1-) + O-acetyl-L-serine zwitterion <=> thioredoxin disulfide + acetate + L-cysteine zwitterion + HSO(3)(-) in the intracellular. O3-acetyl-L-serine:thiosulfate 2-amino-2-carboxyethyltransferase (reducing, L-cysteine-forming) (EC 2.5.1.47, 2.5.1.49, 4.2.99.8), encoded by cysK or PRU_RS10735 or PRU_RS14315.
- 2 H(+) + acetate + L-selenocysteine zwitterion <=> H(+) + O-acetyl-L-serine zwitterion + hydrogen selenide in the intracellular. O3-Acetyl-L-serine acetate-lyase (adding hydrogen sulfide) (EC 2.5.1.47), encoded by MetaCyc_GHX6_2010_MONOMER or MetaCyc_GHX6_2713_MONOMER or MetaCyc_GHX6_2714_MONOMER.
- H2O + acetylxylan <=> acetate + xylan in the intracellular. MNXR36842_i (EC 3.1.1.72), encoded by MetaCyc_GHX6_2631_MONOMER.
- H2O + xylan <=> alpha-D-xylose in the intracellular. MNXR37949_i (EC 3.2.1.177), encoded by MetaCyc_GHX6_1802_MONOMER.
- beta-D-glucose + alpha-D-xylose <=> isoprimeverose + H2O in the intracellular. MNXR22119_i (EC 3.2.1.177), encoded by MetaCyc_GHX6_1802_MONOMER.
- H2O + 13-sophorosyloxydocosanoate 6',6''-diacetate <=> H(+) + acetate + 13-[O(2')-β-D-glucopyranosyl-β-D-glucopyranosyloxy]docosanoate O(6'')-acetate in the intracellular. MNXR61935_i (EC 3.1.1.6), encoded by MetaCyc_GHX6_2142_MONOMER.
- H2O + 13-[O(2')-β-D-glucopyranosyl-β-D-glucopyranosyloxy]docosanoate O(6'')-acetate <=> H(+) + acetate + 13-[O(2')-β-D-glucopyranosyl-β-D-glucopyranosyloxy]docosanoate in the intracellular. MNXR61934_i (EC 3.1.1.6), encoded by MetaCyc_GHX6_2142_MONOMER.
- a sophorosyloxyfatty acid 6',6''-diacetate: + H2O <=> a sophorosyloxyfatty acid O(6'')-acetate: + acetate + H(+) in the intracellular. RXN-13889, encoded by MetaCyc_GHX6_2142_MONOMER.
- a sophorosyloxyfatty acid O(6'')-acetate: + H2O <=> a sophorosyloxyfatty acid: + acetate + H(+) in the intracellular. RXN-13890, encoded by MetaCyc_GHX6_2142_MONOMER.
- H2O + acetyl ester <=> H(+) + acetate + a primary alcohol in the intracellular. Acetic-ester acetylhydrolase (EC 3.1.1.6), encoded by MetaCyc_GHX6_2142_MONOMER.
- a primary alcohol + phosphate <=> phosphate monoester (0) + H2O in the intracellular. phosphate-monoester phosphohydrolase (EC 3.1.3.1, 3.1.3.2), encoded by MetaCyc_GHX6_2622_MONOMER or MetaCyc_GHX6_18_MONOMER or MetaCyc_GHX6_1666_MONOMER.
- H2O + alpha-L-fucoside <=> L-fucose + a primary alcohol in the intracellular. alpha-L-fucoside fucohydrolase (EC 3.2.1.51), encoded by MetaCyc_GHX6_1120_MONOMER.
- H2O + glycerol 1-phosphodiester <=> H(+) + sn-glycerol 3-phosphate(2-) + a primary alcohol in the intracellular. Glycerophosphodiester glycerophosphohydrolase (EC 3.1.4.46), encoded by MetaCyc_GHX6_1708_MONOMER.
- H2O + alpha-D-glucosiduronic acid <=> H(+) + a primary alcohol + D-glucuronate in the intracellular. MNXR61688_i (EC 3.2.1.139), encoded by MetaCyc_GHX6_80_MONOMER.
- acceptor beta-D-glucuronoside + H2O <=> a primary alcohol + D-glucuronate in the intracellular. MNXR61891_i (EC 3.2.1.31), encoded by MetaCyc_GHX6_2241_MONOMER.
- keto-D-fructuronate <=> D-glucuronate in the intracellular. MNXR61965_i (EC 5.3.1.12), encoded by MetaCyc_GHX6_1315_MONOMER.
- sn-glycerol 1-phosphate(2-) + a diacylglycerol prolipoprotein <=> a prolipoprotein + sn-glycerol 3-phosphate(2-) in the intracellular. MNXR63856_i, encoded by MetaCyc_GHX6_2429_MONOMER.
- Ubiquinone-8 + sn-glycerol 3-phosphate(2-) <=> ubiquinol-8 + glycerone phosphate in the intracellular. MNXR55516_i (EC 1.1.5.3, 1.1.99.5), encoded by MetaCyc_GHX6_1636_MONOMER.
- glycerone phosphate + an electron-transfer-related quinol <=> an electron-transfer-related quinone + sn-glycerol 3-phosphate(2-) in the intracellular. MNXR49865_i (EC 1.1.5.3), encoded by MetaCyc_GHX6_1636_MONOMER.
- L-cysteine zwitterion + an L-cysteine desulfurase <=> L-alanine zwitterion + an [L-cysteine desulfurase]-S-sulfanyl-L-cysteine in the intracellular. MNXR24160_i (EC 2.8.1.7), encoded by MetaCyc_GHX6_2304_MONOMER.
- AMP + an L-cysteine desulfurase + a thiocarboxy-adenylated-[ThiS-Protein] <=> an [L-cysteine desulfurase]-S-sulfanyl-L-cysteine + a carboxy-adenylated-[ThiS sulfur-carrier protein] in the intracellular. MNXR22265_i, no gene assigned.
- thioredoxin + ribonucleoside triphosphate <=> thioredoxin disulfide + H2O + 2'-deoxyribonucleoside triphosphate in the intracellular. 2'-Deoxyribonucleoside triphosphate:oxydized-thioredoxin 2'-oxidoreductase (EC 1.17.4.2), encoded by MetaCyc_GHX6_1318_MONOMER or MetaCyc_GHX6_2768_MONOMER.
- 2'-deoxyribonucleoside triphosphate + DNA <=> diphosphate(3-) + DNA in the intracellular. Deoxynucleoside triphosphate:DNA deoxynucleotidyltransferase (EC 2.7.7.31, 2.7.7.49, 2.7.7.7), encoded by MetaCyc_GHX6_483_MONOMER or MetaCyc_GHX6_813_MONOMER or MetaCyc_GHX6_523_MONOMER or MetaCyc_GHX6_814_MONOMER or MetaCyc_GHX6_1563_MONOMER or MetaCyc_GHX6_1833_MONOMER or MetaCyc_GHX6_2411_MONOMER.
- DNA <=> DNA + a nucleoside monophosphate in the intracellular. MNXR36846_i (EC 3.1.11.2), encoded by MetaCyc_GHX6_1601_MONOMER.
- H2O + single-stranded DNA <=> a single-stranded oligodeoxyribonucleotide + a nucleoside monophosphate in the intracellular. MNXR61637_i (EC 3.1.11.6), encoded by MetaCyc_GHX6_162_MONOMER or MetaCyc_GHX6_163_MONOMER.
- RNase R degradation substrate RNA: + H2O <=> a nucleoside monophosphate + a diribonucleotide: in the intracellular. RXN0-7023, encoded by MetaCyc_GHX6_2676_MONOMER.
- H2O + a RNA-DNA hybrid <=> DNA + a nucleoside monophosphate in the intracellular. MNXR61655_i (EC 3.1.26.4), encoded by MetaCyc_GHX6_2306_MONOMER.
- a tRNA precursor with a 5' extension and a short 3' extension <=> a tRNA precursor with a 5' extension + a nucleoside monophosphate in the intracellular. MNXR38001_i (EC 3.1.13.5), no gene assigned.
- ribonucleoside diphosphate + a tRNA precursor with a 5' extension <=> a tRNA precursor with a 5' extension and a short 3' extension + phosphate in the intracellular. MNXR37999_i (EC 2.7.7.56), no gene assigned.
- a polycistronic tRNA precursor <=> a tRNA precursor with a 5' extension and a short 3' extension + a polycistronic tRNA precursor in the intracellular. MNXR24313_i (EC 3.1.26.12), no gene assigned.
- a tRNA precursor with a 5' extension and a long 3' trailer <=> a tRNA precursor with a 5' extension and a short 3' extension + a nucleoside monophosphate in the intracellular. MNXR37998_i (EC 3.1.13.1), encoded by MetaCyc_GHX6_2558_MONOMER.
- a tRNA precursor with a 5' extension and a short 3' extension <=> a single-stranded RNA + a tRNA precursor with a short 3' extension in the intracellular. MNXR19665_i (EC 3.1.26.5), encoded by MetaCyc_GHX6_2225_MONOMER.
- RNase III mRNA processing substrate <=> RNase III processing product mRNA + 2 a single-stranded RNA in the intracellular. MNXR19663_i (EC 3.1.26.3), encoded by MetaCyc_GHX6_2485_MONOMER.
- a tRNA precursor with a 5' extension <=> a single-stranded RNA + an uncharged tRNA in the intracellular. MNXR24308_i (EC 3.1.26.5), encoded by MetaCyc_GHX6_2225_MONOMER.
- a tRNA precursor with a short 3' extension <=> an uncharged tRNA + a nucleoside monophosphate in the intracellular. MNXR38002_i (EC 3.1.13.5), no gene assigned.
- ribonucleoside diphosphate + an uncharged tRNA <=> a tRNA precursor with a short 3' extension + phosphate in the intracellular. MNXR38000_i (EC 2.7.7.56), no gene assigned.
- a tRNA precursor with a 5' extension and a long 3' trailer <=> a tRNA precursor with a 5' extension + a nucleoside monophosphate in the intracellular. MNXR37944_i (EC 3.1.13.1), encoded by MetaCyc_GHX6_2676_MONOMER.
- H2O + a nucleoside monophosphate <=> ribonucleoside + phosphate in the intracellular. 5'-ribonucleotide phosphohydrolase (EC 3.1.3.31, 3.1.3.5), encoded by MetaCyc_GHX6_1610_MONOMER.
- DNA <=> a nucleoside monophosphate in the intracellular. MNXR37948_i (EC 3.1.11.-), encoded by MetaCyc_GHX6_483_MONOMER.
- a polycistronic tRNA precursor <=> a polycistronic tRNA precursor + a tRNA precursor with a 5' extension and a long 3' trailer in the intracellular. MNXR24306_i (EC 3.1.26.12), no gene assigned.
- H(+) + a 1,2-diacylglycerol-3-phosphate + CTP(3-) <=> diphosphate(3-) + a CDP-2,3,4-saturated-diacylglycerol in the intracellular. MNXR63932_i (EC 2.7.7.41), encoded by MetaCyc_GHX6_44_MONOMER.
- 2 H(+) + diphosphate(3-) + AMP + a [tRNAIle2]-2-lysidine34 <=> a [tRNAIle2]-cytidine34 + ATP + L-lysinium(1+) in the intracellular. MNXR63196_i (EC 6.3.4.19), encoded by MetaCyc_GHX6_877_MONOMER.
- H(+) + diphosphate(3-) + GTP <=> H(+) + guanosine 3'-diphosphate 5'-triphosphate + H2O in the intracellular. MNXR63945_i (EC 3.1.7.2), encoded by MetaCyc_GHX6_1164_MONOMER.
- ATP + messenger RNA <=> diphosphate(3-) + messenger RNA in the intracellular. MNXR62071_i (EC 2.7.7.19), encoded by MetaCyc_GHX6_1790_MONOMER.
- H(+) + canavaninosuccinate + diphosphate(3-) + AMP <=> O-ureidohomoserine + ATP + L-aspartate(1-) in the intracellular. MNXR20784_i (EC 6.3.4.5), encoded by MetaCyc_GHX6_2129_MONOMER.
- diphosphate(3-) + RNA <=> RNA + ribonucleoside triphosphate in the intracellular. MNXR14612_i (EC 2.7.7.48, 2.7.7.6), encoded by MetaCyc_GHX6_2018_MONOMER or MetaCyc_GHX6_2064_MONOMER or MetaCyc_GHX6_2065_MONOMER.
- RNA + ribonucleoside diphosphate <=> RNA + phosphate in the intracellular. MNXR17217_i (EC 2.7.7.56, 2.7.7.8), encoded by MetaCyc_GHX6_2558_MONOMER.
- H(+) + 2 phosphate <=> diphosphate(3-) + H2O in the intracellular. diphosphate phosphohydrolase (EC 3.6.1.1), encoded by MetaCyc_GHX6_805_MONOMER.
- H2O + GTP <=> H(+) + diphosphate(3-) + 7,8-dihydro-D-neopterin 2',3'-cyclic phosphate(1-) + formate in the intracellular. MNXR20824_i (EC 3.5.4.n2), encoded by MetaCyc_GHX6_247_MONOMER.
- H2O + GTP <=> H(+) + formate + 7,8-dihydroneopterin 3'-triphosphate(4-) in the intracellular. GTP 7,8-8,9-dihydrolase (EC 3.5.4.16), encoded by MetaCyc_GHX6_247_MONOMER or MetaCyc_GHX6_1799_MONOMER.
- H2O + formyl-L-methionyl peptide <=> H(+) + formate + methionyl peptide in the intracellular. Formyl-L-methionyl peptide amidohydrolase (EC 3.5.1.88), encoded by MetaCyc_GHX6_572_MONOMER.
- H(+) + N(2)-formyl-N(1)-(5-phospho-D-ribosyl)glycinamide(2-) + ADP + phosphate <=> ATP + formate + N(1)-(5-phospho-D-ribosyl)glycinamide(1-) in the intracellular. glycinamide ribonucleotide transformylase (EC 2.1.2.-), encoded by MetaCyc_GHX6_170_MONOMER.
- Dimethylallyl diphosphate + polynucleotide <=> diphosphate(3-) + a tRNA containing N6-dimethylallyladenosine in the intracellular. MNXR63935_i (EC 2.5.1.75), encoded by MetaCyc_GHX6_682_MONOMER or MetaCyc_GHX6_1607_MONOMER.
- a biotinylated [BCCP monomer] + diphosphate(3-) + AMP <=> a [biotin-carboxyl-carrier protein monomer] + ATP + biotin in the intracellular. MNXR20176_i (EC 6.3.4.15), encoded by MetaCyc_GHX6_1979_MONOMER or MetaCyc_GHX6_1828_MONOMER.
- thioredoxin <=> thioredoxin disulfide + 2 e(-) in the intracellular. MNXR64198_i, no gene assigned.
- NADH(2-) + 3-ammonio-2-oxopropyl phosphate(1-) + CO(2) <=> 4-(phosphonooxy)-L-threonine + NAD(+) in the intracellular. 4-(phosphonooxy)threonine:NAD oxidoreductase (EC 1.1.1.262), encoded by MetaCyc_GHX6_1509_MONOMER.
- NAD(+) <=> cyclic ADP-ribose: C15H20N5O13P2 + nicotinamide in the intracellular. RXN-13872, no gene assigned.
- cyclic ADP-ribose: C15H20N5O13P2 + H2O <=> ADP-D-ribose + H(+) in the intracellular. RXN-13873, no gene assigned.
- ADP-D-ribosyl-(dinitrogen reductase) <=> a dinitrogen reductase + ADP-D-ribose in the intracellular. MNXR19817_i (EC 3.2.2.24), encoded by MetaCyc_GHX6_367_MONOMER.
- H(+) + NADH(2-) + keto-D-fructuronate <=> D-mannonate + NAD(+) in the intracellular. MNXR37188_i (EC 1.1.1.57), encoded by MetaCyc_GHX6_711_MONOMER.
- H2O + thiamine(1+) monophosphate(2-) <=> thiamine(1+) + phosphate in the intracellular. MNXR5047_i (EC 3.1.3.2), encoded by MetaCyc_GHX6_2622_MONOMER or MetaCyc_GHX6_18_MONOMER.
- H(+) + AMP + Thiamine diphosphate <=> ATP + thiamine(1+) in the intracellular. MNXR57101_i (EC 2.7.6.2), no gene assigned.
- H2O + a dietary all-trans-retinyl ester <=> oleate + all-trans-retinol in the intracellular. MNXR62631_i (EC 3.1.1.3), encoded by MetaCyc_GHX6_2671_MONOMER.
- H2O + an all-trans-retinyl ester <=> oleate + all-trans-retinol in the intracellular. MNXR22237_i (EC 3.1.1.1), encoded by MetaCyc_GHX6_393_MONOMER or MetaCyc_GHX6_1546_MONOMER.
- acyl-[acyl-carrier protein] + a reduced flavodoxin + dioxygen <=> a 7-hydroxy-long-chain acyl-[acp]: + an oxidized flavodoxin + H2O in the intracellular. RXN-13835, no gene assigned.
- H2O + dCTP(3-) + an oxidized flavodoxin <=> a reduced flavodoxin + CTP(3-) in the intracellular. MNXR24363_i, no gene assigned.
- H2O + an oxidized flavodoxin + dUTP(3-) <=> UTP (3-) + a reduced flavodoxin in the intracellular. MNXR24364_i, no gene assigned.
- H2O + dGTP(3-) + an oxidized flavodoxin <=> a reduced flavodoxin + GTP in the intracellular. MNXR24366_i, no gene assigned.
- 7-oxoheptanoyl-[acyl-carrier-protein]: + an oxidized flavodoxin + H2O <=> a pimelyl-[acp] + a reduced flavodoxin + H(+) in the intracellular. RXN-13837, no gene assigned.
- acyl-[acyl-carrier protein] + 2 a reduced flavodoxin + 3 dioxygen <=> a pimelyl-[acp] + an n-alkanal + 2 an oxidized flavodoxin + 3 H2O + H(+) in the intracellular. RXN-13834, no gene assigned.
- a 7,8-dihydroxy-long-chain acyl-[acp]: + dioxygen + a reduced flavodoxin <=> 7-oxoheptanoyl-[acyl-carrier-protein]: + an n-alkanal + 2 H2O + an oxidized flavodoxin in the intracellular. RXN-13991, no gene assigned.
- a 7-hydroxy-long-chain acyl-[acp]: + a reduced flavodoxin + dioxygen <=> a 7,8-dihydroxy-long-chain acyl-[acp]: + an oxidized flavodoxin + H2O in the intracellular. RXN-13836, no gene assigned.
- H2O + dATP + an oxidized flavodoxin <=> ATP + a reduced flavodoxin in the intracellular. MNXR24365_i, no gene assigned.
- H(+) + 2 H(+) + UMP(2-) + 2 phosphate <=> UTP (3-) + 2 H2O in the intracellular. MNXR14429_i (EC 3.1.3.2, 3.6.1.29, 3.6.1.5), no gene assigned.
- 2 H2O + CTP(3-) <=> H(+) + 2 H(+) + CMP + 2 phosphate in the intracellular. MNXR9881_i (EC 3.6.1.5), no gene assigned.
- NADH(2-) + H2O <=> (6S)-6beta-hydroxy-1,4,5,6-tetrahydronicotinamide adenine dinucleotide in the intracellular. MNXR22348_i, no gene assigned.
- 2 Fe(2+) + 2 dioxygen <=> 2 Fe(3+) + 2 superoxide in the intracellular. MNXR22215_i, no gene assigned.
- H(+) + Fe(2+) + hydrogen peroxide <=> Fe(3+) + H2O + hydroxyl in the intracellular. MNXR62621_i, no gene assigned.
- H(+) + 8-oxo-dGTP <=> dGTP(3-) + hydroxyl in the intracellular. MNXR62372_i, no gene assigned.
- H(+) + 8-oxo-GTP <=> GTP + hydroxyl in the intracellular. MNXR62371_i, no gene assigned.
- (6R)-5,10-methylenetetrahydrofolate + H2O <=> formaldehyde + (6S)-5,6,7,8-tetrahydrofolate in the intracellular. R09093, no gene assigned.
- (6S)-5,6,7,8-tetrahydrofolate + N-formylmethionyl-tRNA(fMet) <=> 10-formyltetrahydrofolate(2-) + L-methionyl-tRNA(fMet) in the intracellular. MNXR62026_i (EC 2.1.2.9), encoded by MetaCyc_GHX6_228_MONOMER.
- H2O + a [protein]-L-arginine <=> NH4(+) + a [protein]-L-citrulline in the intracellular. MNXR49349_i (EC 3.5.3.15), encoded by MetaCyc_GHX6_1369_MONOMER.
- 3 H(+) + NH4(+) + 2 reduced ferredoxin + 2-oxoglutarate <=> 2 oxidized ferredoxin + H2O + L-glutamate in the intracellular. L-glutamate:ferredoxin oxidoreductase (deaminating) (EC 1.4.7.1), encoded by MetaCyc_GHX6_1894_MONOMER.
- a 5,10-methylene-tetrahydrofolate + ATP + L-glutamate <=> a 5,10-methylene-tetrahydrofolate + ADP + phosphate in the intracellular. MNXR37935_i (EC 6.3.2.17), encoded by MetaCyc_GHX6_413_MONOMER.
- ATP + an N10-formyl-tetrahydrofolate + L-glutamate <=> ADP + an N10-formyl-tetrahydrofolate + phosphate in the intracellular. MNXR37110_i (EC 6.3.2.17), encoded by MetaCyc_GHX6_413_MONOMER.
- a tetrahydrofolate-glutamate + ATP + L-glutamate <=> a tetrahydrofolate-glutamate + ADP + phosphate in the intracellular. MNXR37108_i (EC 6.3.2.17), encoded by MetaCyc_GHX6_413_MONOMER.
- L-canavanine + fumarate(2-) <=> canavaninosuccinate in the intracellular. MNXR22505_i (EC 4.3.2.1), encoded by MetaCyc_GHX6_2321_MONOMER.
- H2O + uroporphyrinogen III(8-) <=> hydroxymethylbilane in the intracellular. MNXR32575_i (EC 4.2.1.75), encoded by MetaCyc_GHX6_2224_MONOMER.
- H2O + cis-aconitate(3-) <=> D-threo-isocitrate(3-) in the intracellular. MNXR444_i (EC 4.2.1.3), no gene assigned.
- a cis-3-enoyl-CoA <=> a trans-2-enoyl-CoA in the intracellular. MNXR20332_i (EC 5.3.3.8), no gene assigned.
- 2 a biotinylated [BCCP monomer] <=> a biotinylated [BCCP dimer] in the intracellular. MNXR22800_i, no gene assigned.
- (2S)-2-isopropylmalate(2-) <=> (2R,3S)-3-isopropylmalate(2-) in the intracellular. 3-isopropylmalate dehydratase (EC 4.2.1.33), encoded by leuC or leuD or MetaCyc_GHX6_706_MONOMER or MetaCyc_GHX6_707_MONOMER.
- H2O + Asn-tRNA(Asn) <=> 2 H(+) + L-asparagine zwitterion + tRNA(Asn) in the intracellular. MNXR62606_i (EC 3.1.1.29), encoded by MetaCyc_GHX6_243_MONOMER.
- H2O + N-substituted aminoacyl-tRNA <=> an N-substituted amino acid + polynucleotide in the intracellular. MNXR61873_i (EC 3.1.1.29), encoded by MetaCyc_GHX6_243_MONOMER.
- Leu-tRNA(Leu) + protein polypeptide chain <=> L-leucyl-protein + polynucleotide in the intracellular. L-Leucyl-tRNA:protein leucyltransferase (EC 2.3.2.6), encoded by MetaCyc_GHX6_38_MONOMER.
- (S)-4,5-dihydroxypentane-2,3-dione <=> (2R,4S)-2-methyl-2,4-dihydroxydihydrofuran-3-one in the intracellular. MNXR62124_i, no gene assigned.
- H2O + (2R,4S)-2-methyl-2,4-dihydroxydihydrofuran-3-one <=> (2R,4S)-2-methyltetrahydrofuran-2,3,3,4-tetrol in the intracellular. MNXR62125_i, no gene assigned.
- 2-Hydroxy-2,4-pentadienoate <=> (3Z)-2-oxopent-3-enoate in the intracellular. MNXR63002_i, no gene assigned.
- H(+) + D-xylulose 5-phosphate(2-) + ADP <=> ATP + D-xylulose in the intracellular. MNXR5372_i (EC 2.7.1.17), encoded by MetaCyc_GHX6_1331_MONOMER.
- aldehydo-D-xylose <=> D-xylulose in the intracellular. MNXR32942_i (EC 5.3.1.5), no gene assigned.
- (6R)-5,10-methenyltetrahydrofolate + ADP + phosphate <=> (6S)-5-formyltetrahydrofolate(2-) + ATP in the intracellular. MNXR2316_i (EC 6.3.3.2), encoded by MetaCyc_GHX6_194_MONOMER.
- H2O + a nucleoside 2',3'-cyclic phosphate <=> H(+) + nucleoside 3'-phosphate in the intracellular. Nucleoside-2',3'-cyclic-phosphate 3'-nucleotidohydrolase (EC 3.1.4.16), encoded by MetaCyc_GHX6_1263_MONOMER.
- a DNA containing 6-O-methylguanine + peptidyl-cysteine <=> DNA (without 6-O-methylguanine) + a protein-S-methyl-L-cysteine in the intracellular. MNXR61487_i (EC 2.1.1.63), encoded by MetaCyc_GHX6_1639_MONOMER.
- H2O + bleomycin <=> a deamido-bleomycin in the intracellular. MNXR61793_i (EC 3.4.22.40), encoded by MetaCyc_GHX6_531_MONOMER.
- H2O + a (1->5)-α-L-arabinan oligosaccharide <=> beta-L-arabinofuranose in the intracellular. MNXR61714_i (EC 3.2.1.55), encoded by MetaCyc_GHX6_1567_MONOMER or MetaCyc_GHX6_2531_MONOMER or MetaCyc_GHX6_403_MONOMER or MetaCyc_GHX6_508_MONOMER.
- double-stranded DNA <=> a 5' phosphodinucleotide + a 5'-phosphooligonucleotide in the intracellular. MNXR61645_i (EC 3.1.21.1), encoded by MetaCyc_GHX6_2791_MONOMER.
- H(+) + guanosine 3',5'-bis(diphosphate) + AMP <=> ATP + GDP(2-) in the intracellular. MNXR55552_i (EC 2.7.6.5), encoded by MetaCyc_GHX6_1164_MONOMER.
- H2O + dGDP + an oxidized NrdH glutaredoxin-like protein <=> GDP(2-) + a reduced NrdH glutaredoxin-like protein in the intracellular. MNXR63988_i (EC 1.17.4.-), no gene assigned.
- CDP + an oxidized NrdH glutaredoxin-like protein <=> H2O + dCDP + a reduced NrdH glutaredoxin-like protein in the intracellular. MNXR62119_i (EC 1.17.4.-), no gene assigned.
- UDP + a reduced NrdH glutaredoxin-like protein <=> H2O + dUDP + an oxidized NrdH glutaredoxin-like protein in the intracellular. MNXR63986_i (EC 1.17.4.-), no gene assigned.
- H2O + dADP + an oxidized NrdH glutaredoxin-like protein <=> ADP + a reduced NrdH glutaredoxin-like protein in the intracellular. MNXR63987_i (EC 1.17.4.-), no gene assigned.
- adenosylcobinamide + GTP <=> adenosylcobinamide phosphate(1-) + GDP(2-) + H(+) in the intracellular. RXN-14063, no gene assigned.
- H(+) + a purine diphosphate + adenosylcobinamide phosphate(1-) <=> a purine triphosphate + adenosylcobinamide in the intracellular. MNXR61609_i (EC 2.7.1.156), encoded by MetaCyc_GHX6_1055_MONOMER.
- H2O + 1D-myo-inositol (2) monophosphate <=> myo-inositol + phosphate in the intracellular. MNXR63326_i, no gene assigned.
- H2O + myo-inositol monophosphate <=> myo-inositol + phosphate in the intracellular. MNXR37344_i (EC 3.1.3.25), encoded by MetaCyc_GHX6_1102_MONOMER.
- H2O + 1D-myo-inositol 6-phosphate(2-) <=> myo-inositol + phosphate in the intracellular. MNXR58022_i (EC 3.1.3.25), no gene assigned.
- myo-inositol + phosphate <=> 1D-myo-inositol (5)-monophosphate + H2O in the intracellular. MNXR62244_i (EC 3.1.3.25), no gene assigned.
- H2O + a pectin <=> methanol + a pectate in the intracellular. MNXR37225_i (EC 3.1.1.11), encoded by MetaCyc_GHX6_12_MONOMER or MetaCyc_GHX6_1063_MONOMER.
- a pectate <=> a pectate + a pectate oligosaccharide with 4-(4-deoxy-α-D-galact-4-enuronosyl)-D-galacturonate end in the intracellular. MNXR20019_i (EC 4.2.2.2), encoded by MetaCyc_GHX6_481_MONOMER or MetaCyc_GHX6_1840_MONOMER.
- methanol + a homogalacturonan <=> methylesterified 1,4-α-D-galacturonosyl + H2O in the intracellular. MNXR22497_i (EC 3.1.1.11), encoded by MetaCyc_GHX6_12_MONOMER or MetaCyc_GHX6_1063_MONOMER.
- H(+) + methanol + indole-3-acetate <=> methyl indole-3-acetate + H2O in the intracellular. MNXR21002_i (EC 3.1.1.1), encoded by MetaCyc_GHX6_393_MONOMER or MetaCyc_GHX6_1546_MONOMER.
- H2O + methyl (-)-jasmonate <=> H(+) + methanol + jasmonate in the intracellular. MNXR62209_i (EC 3.1.1.1), encoded by MetaCyc_GHX6_393_MONOMER or MetaCyc_GHX6_1546_MONOMER.
- H(+) + methanol + salicylate <=> methyl salicylate + H2O in the intracellular. MNXR24752_i (EC 3.1.1.1), encoded by MetaCyc_GHX6_393_MONOMER or MetaCyc_GHX6_1546_MONOMER.
- H2O + alpha-maltose <=> 2 alpha-D-glucose in the intracellular. MNXR14493_i (EC 3.2.1.107, 3.2.1.20, 3.2.1.22, 3.2.1.48, 3.2.1.84), encoded by MetaCyc_GHX6_116_MONOMER or MetaCyc_GHX6_264_MONOMER or MetaCyc_GHX6_1580_MONOMER or MetaCyc_GHX6_2112_MONOMER or MetaCyc_GHX6_2162_MONOMER or MetaCyc_GHX6_2242_MONOMER or MetaCyc_GHX6_2673_MONOMER or MetaCyc_GHX6_2755_MONOMER.
- alpha-D-glucose <=> starch in the intracellular. MNXR63373_i (EC 2.4.1.18), encoded by MetaCyc_GHX6_1258_MONOMER.
- starch + H2O <=> glucose + beta-maltose in the intracellular. MNXR61672_i (EC 3.2.1.1), encoded by MetaCyc_GHX6_653_MONOMER or MetaCyc_GHX6_2609_MONOMER.
- H2O + alpha-maltotriose <=> beta-maltose + alpha-D-glucose in the intracellular. MNXR39720_i (EC 3.2.1.20), encoded by MetaCyc_GHX6_116_MONOMER or MetaCyc_GHX6_264_MONOMER or MetaCyc_GHX6_1580_MONOMER or MetaCyc_GHX6_2112_MONOMER or MetaCyc_GHX6_2162_MONOMER or MetaCyc_GHX6_2242_MONOMER or MetaCyc_GHX6_2673_MONOMER or MetaCyc_GHX6_2755_MONOMER.
- beta-D-glucose + alpha-maltoheptaose <=> alpha-maltohexaose + beta-maltose in the intracellular. MNXR39733_i, encoded by MetaCyc_GHX6_1323_MONOMER or MetaCyc_GHX6_2674_MONOMER.
- beta-D-glucose + alpha-maltotetraose <=> alpha-maltotriose + beta-maltose in the intracellular. MNXR39730_i (EC 2.4.1.25), encoded by MetaCyc_GHX6_1323_MONOMER or MetaCyc_GHX6_2674_MONOMER.
- linear maltodextrin + alpha-D-glucose <=> linear maltodextrin + beta-maltose in the intracellular. MNXR62566_i (EC 2.4.1.25), encoded by MetaCyc_GHX6_1323_MONOMER or MetaCyc_GHX6_2674_MONOMER.
- starch + H2O <=> D-glucopyranose + linear maltodextrin + beta-maltose in the intracellular. MNXR62565_i (EC 3.2.1.-), encoded by MetaCyc_GHX6_653_MONOMER or MetaCyc_GHX6_2609_MONOMER.
- alpha,alpha-trehalose + linear maltodextrin <=> a maltooligosyl-trehalose in the intracellular. MNXR61690_i (EC 3.2.1.141), encoded by MetaCyc_GHX6_653_MONOMER or MetaCyc_GHX6_2609_MONOMER.
- linear maltodextrin <=> a maltooligosyl-trehalose in the intracellular. MNXR61837_i (EC 5.4.99.15), no gene assigned.
- H2O + glycogen <=> linear maltodextrin in the intracellular. MNXR63227_i (EC 3.2.1.68), no gene assigned.
- linear maltodextrin + phosphate <=> linear maltodextrin + alpha-D-glucose 1-phosphate(2-) in the intracellular. 1,4-alpha-D-Glucan:orthophosphate alpha-D-glucosyltransferase (EC 2.4.1.1), encoded by MetaCyc_GHX6_648_MONOMER or MetaCyc_GHX6_673_MONOMER or MetaCyc_GHX6_1937_MONOMER.
- beta-D-glucose + alpha-D-glucose 1-phosphate(2-) <=> beta-cellobiose + phosphate in the intracellular. MNXR37050_i (EC 2.4.1.20), encoded by MetaCyc_GHX6_148_MONOMER.
- 2 beta-D-glucose <=> beta-cellobiose + H2O in the intracellular. cellobiose glucohydrolase (EC 3.2.1.108, 3.2.1.21, 3.2.1.74), encoded by MetaCyc_GHX6_401_MONOMER.
- H2O + cellodextrin <=> beta-cellobiose in the intracellular. MNXR36908_i (EC 3.2.1.176, 3.2.1.91), no gene assigned.
- H2O + maltotetraose <=> 2 beta-cellobiose in the intracellular. MNXR62577_i (EC 3.2.1.-, 3.2.1.91), no gene assigned.
- H2O + alpha-D-glucose 1-phosphate(2-) <=> D-glucopyranose + phosphate in the intracellular. D-Glucose-1-phosphate phosphohydrolase (EC 3.1.3.10), encoded by MetaCyc_GHX6_2715_MONOMER.
- alpha-maltotriose + glucan <=> D-glucopyranose + glucan in the intracellular. MNXR62592_i (EC 2.4.1.25), encoded by MetaCyc_GHX6_1323_MONOMER or MetaCyc_GHX6_2674_MONOMER.
- beta-D-glucose 1-phosphate(2-) <=> alpha-D-glucose 1-phosphate(2-) in the intracellular. MNXR37313_i, no gene assigned.
- phosphate + alpha-D-glucose <=> alpha-D-glucose 1-phosphate(2-) + alpha-D-glucose in the intracellular. MNXR63885_i (EC 2.4.1.1), encoded by MetaCyc_GHX6_648_MONOMER or MetaCyc_GHX6_673_MONOMER or MetaCyc_GHX6_1937_MONOMER.
- alpha-D-glucose <=> glycogen in the intracellular. MNXR61970_i (EC 2.4.1.18), encoded by MetaCyc_GHX6_1258_MONOMER.
- glycogen <=> a glucosylated glycogenin in the intracellular. MNXR22897_i (EC 2.4.1.18), encoded by MetaCyc_GHX6_1258_MONOMER.